fatty acid beta-oxidation III (unsaturated, odd number) in an organism or community that the file does not name
Subsystem of bin1 (pavan-kumar-s/community_modelling), a genome-scale metabolic model of an organism or community that the file does not name. It holds 5 reactions and 3 genes.

1. 3-cis-Dodecenoyl-CoA delta3-cis-delta2-trans-isomerase (rxn02869_c0), EC 5.3.3.8
   (3Z)-Dodecenoyl-CoA ⇌ H+ + (2E)-Dodecenoyl-CoA  (cytosol)
   Genes: NODE_1_28920_31061 or NODE_32_83796_81610 or NODE_43_4308_6494

2. cis,cis-3,6-Dodecadienoyl-CoA delta3-cis-delta2-trans-isomerase (rxn03254_c0), EC 5.3.3.8
   cis,cis-3,6-Dodecadienoyl-CoA ⇌ trans,cis-Lauro-2,6-dienoyl-CoA  (cytosol)
   Genes: NODE_1_28920_31061 or NODE_32_83796_81610 or NODE_43_4308_6494

3. hexadecenoyl-coa cis-trans isomerization (rxn08706_c0), EC 5.3.3.8
   Hexadecenoyl-CoA → H+ + (2E)-Hexadecenoyl-CoA  (cytosol)
   Genes: NODE_1_28920_31061 or NODE_32_83796_81610 or NODE_43_4308_6494

4. Octadecenoyl-coa cis-trans isomerization (rxn09038_c0), EC 5.3.3.8
   Octadecenoyl-CoA → (2E)-Octadecenoyl-CoA  (cytosol)
   Genes: NODE_1_28920_31061 or NODE_32_83796_81610 or NODE_43_4308_6494

5. tetradecenoyl-coa cis-trans isomerization (rxn09288_c0), EC 5.3.3.8
   Tetradecenoyl-CoA → H+ + (2E)-Tetradecenoyl-CoA  (cytosol)
   Genes: NODE_1_28920_31061 or NODE_32_83796_81610 or NODE_43_4308_6494